Lactobacillus delbrueckii subsp. delbrueckii strain NBRC 3202 (Tjmoutinho/Lactobacillus): Pyruvate metabolism
Organism: Lactobacillus delbrueckii subsp. delbrueckii
8 reactions and 15 genes.
The model file names no subsystems; reactions are grouped by the subsystem or pathway that their identifiers have in BiGG, VMH, KEGG or MetaCyc, so a group may be only a fragment of its pathway.

reaction | equation | compartment | EC | gene rule | PMID
rxn00146_c: (R)-Lactate:ferricytochrome-c 2-oxidoreductase | 2 Cytochrome c3+ + D-Lactate <=> Pyruvate + 2 H+ + 2 Cytochrome c2+ | cytosol | 1.1.2.4 | 83684_._12_._peg_._1062 or 83684_._12_._peg_._1643 or 83684_._12_._peg_._297 or 83684_._12_._peg_._385 | -
rxn00152_c: Pyruvate:oxygen 2-oxidoreductase (phosphorylating) | O2 + Phosphate + Pyruvate + H+ => CO2 + H2O2 + Acetylphosphate | cytosol | 1.2.3.3 | 83684_._12_._peg_._1310 or 83684_._12_._peg_._1496 or 83684_._12_._peg_._1522 or 83684_._12_._peg_._1720 or 83684_._12_._peg_._1780 | -
rxn00230_c: diphosphate:acetate phosphotransferase | PPi + Acetate <=> Phosphate + Acetylphosphate | cytosol | 2.7.2.12 | 83684_._12_._peg_._1579 | -
rxn00147_c: ATP:pyruvate,water phosphotransferase | H2O + ATP + Pyruvate => Phosphate + AMP + Phosphoenolpyruvate + 3 H+ | cytosol | 2.7.9.2 | 83684_._12_._peg_._1494 | -
rxn00251_c: phosphate:oxaloacetate carboxy-lyase (adding phosphate;phosphoenolpyruvate-forming) | Phosphate + Oxaloacetate + H+ <=> H2O + CO2 + Phosphoenolpyruvate | cytosol | 4.1.1.31 | 83684_._12_._peg_._888 | -
rxn00500_c: (R)-Lactate:NAD+ oxidoreductase | NAD + D-Lactate <=> NADH + Pyruvate + H+ | cytosol | 1.1.1.28 | (83684_._12_._peg_._1062 or 83684_._12_._peg_._1643 or 83684_._12_._peg_._297 or 83684_._12_._peg_._385) or (83684_._12_._peg_._1062 or 83684_._12_._peg_._1643 or 83684_._12_._peg_._297 or 83684_._12_._peg_._385) | -
rxn00145_c: (S)-Lactate:ferricytochrome-c 2-oxidoreductase | 2 Cytochrome c3+ + L-Lactate <=> Pyruvate + 2 H+ + 2 Cytochrome c2+ | cytosol | 1.1.2.3 | 83684_._12_._peg_._1068 or 83684_._12_._peg_._391 | -
rxn00162_c: oxaloacetate carboxy-lyase (pyruvate-forming) | Oxaloacetate + H+ => CO2 + Pyruvate | cytosol | 1.1.1.38, 1.1.1.40, 4.1.1.112 | 83684_._12_._peg_._763 | -